OptFlux repository model yeast_7.6: Porphyrin and chlorophyll metabolism
Organism: Saccharomyces cerevisiae S288C
11 reactions and 11 genes.
The model file names no subsystems; reactions are grouped by the subsystem or pathway that their identifiers have in BiGG, VMH, KEGG or MetaCyc, so a group may be only a fragment of its pathway.

1. glutamyl-tRNA synthetase (r_0479)
   ATP + L-glutamate + tRNA(Glu), cytoplasmic -> AMP + diphosphate + Glu-tRNA(Glu)  (cytoplasm)
   Genes: GUS1 [YGL245W]

2. glutamyl-tRNA synthetase (r_0480)
   ATP + L-glutamate + tRNA(Glu), mitchondrial -> AMP + diphosphate + Glu-tRNA(Glu)  (mitochondrion)
   Genes: MSE1 [YOL033W]
   Evidence: PMID 7607232

3. porphobilinogen synthase (r_0935)
   2 5-aminolevulinate -> H+ + 2 H2O + porphobilinogen  (cytoplasm)
   Genes: HEM2 [YGL040C]

4. protoporphyrinogen oxidase (r_0942)
   3 oxygen + 2 protoporphyrinogen -> 6 H2O + 2 protoporphyrin  (mitochondrion)
   Genes: HEM14 [YER014W]

5. ferrochelatase (r_0436)
   iron + protoporphyrin -> ferroheme b + 2 H+  (mitochondrion)
   Genes: HEM15 [YOR176W]

6. Heme O synthase (r_0531)
   farnesyl diphosphate + ferroheme b + H2O -> diphosphate + heme o  (mitochondrion)
   Genes: COX10 [YPL172C]
   Evidence: PMID 11788607

7. sirohydrochlorin ferrochetalase (r_0999)
   iron + sirohydrochlorin -> 3 H+ + siroheme  (cytoplasm)
   Genes: MET8 [YBR213W]
   Evidence: PMID 11980703

8. uroporphyrinogen-III synthase (r_1083)
   preuroporphyrinogen -> H2O + uroporphyrinogen III  (cytoplasm)
   Genes: HEM4 [YOR278W]

9. uroporphyrinogen decarboxylase (uroporphyrinogen III) (r_1081)
   4 H+ + uroporphyrinogen III -> 4 CO2 + coproporphyrinogen III  (cytoplasm)
   Genes: HEM12 [YDR047W]

10. coproporphyrinogen oxidase (O2 required) (r_0304)
   coproporphyrinogen III + 2 H+ + oxygen -> 2 CO2 + 2 H2O + protoporphyrinogen  (cytoplasm)
   Genes: HEM13 [YDR044W]

11. uroporphyrinogen methyltransferase (r_1082)
   2 S-adenosyl-L-methionine + uroporphyrinogen III -> H+ + precorrin-2 + 2 S-adenosyl-L-homocysteine  (cytoplasm)
   Genes: MET1 [YKR069W]

Genes: HEM13, HEM15, GUS1, MSE1, COX10, HEM2, HEM14, MET8, HEM12, MET1, HEM4